A KEGG organism pathway
Organism: Shewanella woodyi (Prokaryotes > Bacteria > other Gammaproteobacteria > Shewanella) (part 5 of 9)
Genes are placed on KEGG's reference pathway by orthology. The organism may not use every step.

## Reaction sequence 70 (genes listed for only part of it)
9) 2-Hydroxy-5-methyl-cis,cis-muconic semialdehyde <=> 2-Hydroxy-5-methyl-cis,cis-muconate. 2-Hydroxy-5-methyl-cis,cis-muconic semialdehyde + NAD+ + H2O <=> 2-Hydroxy-5-methyl-cis,cis-muconate + NADH + H+ (R05353, EC 1.2.1.85). Catalysed by aminomuconate-semialdehyde/2-hydroxymuconate-6-semialdehyde dehydrogenase: Swoo_1410.
10) 2-Hydroxy-5-methyl-cis,cis-muconate <=> 2-Oxo-5-methyl-cis-muconate. Reaction R05389. No gene is listed for this step.
11) 2-Oxo-5-methyl-cis-muconate <=> 2-Hydroxy-cis-hex-2,4-dienoate. 2-Oxo-5-methyl-cis-muconate <=> 2-Hydroxy-cis-hex-2,4-dienoate + CO2 (R05374, EC 4.1.1.77). Catalysed by 2-oxo-3-hexenedioate decarboxylase: Swoo_1406.
12) 2-Hydroxy-cis-hex-2,4-dienoate <=> 4-Hydroxy-2-oxohexanoic acid. 2-Hydroxy-cis-hex-2,4-dienoate + H2O <=> 4-Hydroxy-2-oxohexanoic acid (R05864, EC 4.2.1.132). Catalysed by 2-oxopent-4-enoate/cis-2-oxohex-4-enoate hydratase: Swoo_1392.
13) 4-Hydroxy-2-oxohexanoic acid <=> Pyruvate + Propanal. Propanal + Pyruvate <=> 4-Hydroxy-2-oxohexanoic acid (R05298, EC 4.1.3.43). Catalysed by 4-hydroxy-2-oxovalerate/4-hydroxy-2-oxohexanoate aldolase: Swoo_1390.
14) Propanal <=> Propanoyl-CoA. Propanal + NAD+ + CoA <=> Propanoyl-CoA + NADH + H+ (R09097, EC 1.2.1.87). Catalysed by acetaldehyde/propanal dehydrogenase: Swoo_1391.

## Reaction sequence 71
1) Phenylacetic acid <=> Phenylacetyl-CoA. ATP + Phenylacetic acid + CoA <=> AMP + Diphosphate + Phenylacetyl-CoA (R02539, EC 6.2.1.30). Catalysed by phenylacetate-CoA ligase: Swoo_0227.
2) Phenylacetyl-CoA <=> 2-(1,2-Epoxy-1,2-dihydrophenyl)acetyl-CoA. Phenylacetyl-CoA + Oxygen + NADPH + H+ <=> 2-(1,2-Epoxy-1,2-dihydrophenyl)acetyl-CoA + H2O + NADP+ (R09838, EC 1.14.13.149). Catalysed by ring-1,2-phenylacetyl-CoA epoxidase subunit PaaA: Swoo_0221; ring-1,2-phenylacetyl-CoA epoxidase subunit PaaB: Swoo_0220; ring-1,2-phenylacetyl-CoA epoxidase subunit PaaC: Swoo_0219; ring-1,2-phenylacetyl-CoA epoxidase subunit PaaD: Swoo_0218; ring-1,2-phenylacetyl-CoA epoxidase subunit PaaE: Swoo_0217.
3) 2-(1,2-Epoxy-1,2-dihydrophenyl)acetyl-CoA <=> 2-Oxepin-2(3H)-ylideneacetyl-CoA (R09837, EC 5.3.3.18). Catalysed by 2-(1,2-epoxy-1,2-dihydrophenyl)acetyl-CoA isomerase: Swoo_0224.
4) 2-Oxepin-2(3H)-ylideneacetyl-CoA <=> 3-Oxo-5,6-dehydrosuberyl-CoA semialdehyde. 2-Oxepin-2(3H)-ylideneacetyl-CoA + H2O <=> 3-Oxo-5,6-dehydrosuberyl-CoA semialdehyde (R09836, EC 3.3.2.12). Catalysed by oxepin-CoA hydrolase / 3-oxo-5,6-dehydrosuberyl-CoA semialdehyde dehydrogenase: Swoo_0226.
5) 3-Oxo-5,6-dehydrosuberyl-CoA semialdehyde <=> 3-Oxo-5,6-dehydrosuberyl-CoA. 3-Oxo-5,6-dehydrosuberyl-CoA semialdehyde + NADP+ + H2O <=> 3-Oxo-5,6-dehydrosuberyl-CoA + NADPH + H+ (R09820, EC 1.2.1.91). Catalysed by oxepin-CoA hydrolase / 3-oxo-5,6-dehydrosuberyl-CoA semialdehyde dehydrogenase: Swoo_0226.
6) 3-Oxo-5,6-dehydrosuberyl-CoA <=> 5-Carboxy-2-pentenoyl-CoA. 3-Oxo-5,6-dehydrosuberyl-CoA + CoA <=> 5-Carboxy-2-pentenoyl-CoA + Acetyl-CoA (R09839, EC 2.3.1.223). Catalysed by 2-(1,2-epoxy-1,2-dihydrophenyl)acetyl-CoA isomerase: Swoo_0224.
7) 5-Carboxy-2-pentenoyl-CoA <=> (3S)-3-Hydroxyadipyl-CoA. 5-Carboxy-2-pentenoyl-CoA + H2O <=> (3S)-3-Hydroxyadipyl-CoA (R06942, EC 4.2.1.17). Catalysed by 3-hydroxyacyl-CoA dehydrogenase / enoyl-CoA hydratase / 3-hydroxybutyryl-CoA epimerase: Swoo_3026; 3-hydroxyacyl-CoA dehydrogenase / enoyl-CoA hydratase / 3-hydroxybutyryl-CoA epimerase / enoyl-CoA isomerase: Swoo_0021.
8) (3S)-3-Hydroxyadipyl-CoA <=> 3-Oxoadipyl-CoA. (3S)-3-Hydroxyadipyl-CoA + NAD+ <=> 3-Oxoadipyl-CoA + NADH + H+ (R06941, EC 1.1.1.35). Catalysed by 3-hydroxyacyl-CoA dehydrogenase / enoyl-CoA hydratase / 3-hydroxybutyryl-CoA epimerase: Swoo_3026; 3-hydroxyacyl-CoA dehydrogenase / enoyl-CoA hydratase / 3-hydroxybutyryl-CoA epimerase / enoyl-CoA isomerase: Swoo_0021.
9) 3-Oxoadipyl-CoA <=> Succinyl-CoA. Succinyl-CoA + Acetyl-CoA <=> CoA + 3-Oxoadipyl-CoA (R00829, EC 2.3.1.16). Catalysed by acetyl-CoA acyltransferase: Swoo_0020, Swoo_3027.

## Reaction sequence 72 (genes listed for only part of it)
1) D-Glyceraldehyde 3-phosphate + Pyruvate <=> 1-Deoxy-D-xylulose 5-phosphate. Pyruvate + D-Glyceraldehyde 3-phosphate <=> 1-Deoxy-D-xylulose 5-phosphate + CO2 (R05636, EC 2.2.1.7). Catalysed by 1-deoxy-D-xylulose-5-phosphate synthase: Swoo_3478.
2) 1-Deoxy-D-xylulose 5-phosphate <=> 2-C-Methyl-D-erythritol 4-phosphate. 2-C-Methyl-D-erythritol 4-phosphate + NADP+ <=> 1-Deoxy-D-xylulose 5-phosphate + NADPH + H+ (R05688, EC 1.1.1.267). Catalysed by 1-deoxy-D-xylulose-5-phosphate reductoisomerase: Swoo_3275.
3) 2-C-Methyl-D-erythritol 4-phosphate <=> 4-(Cytidine 5'-diphospho)-2-C-methyl-D-erythritol. 2-C-Methyl-D-erythritol 4-phosphate + CTP <=> 4-(Cytidine 5'-diphospho)-2-C-methyl-D-erythritol + Diphosphate (R05633, EC 2.7.7.60). Catalysed by 2-C-methyl-D-erythritol 4-phosphate cytidylyltransferase: Swoo_3348.
4) 4-(Cytidine 5'-diphospho)-2-C-methyl-D-erythritol <=> 2-Phospho-4-(cytidine 5'-diphospho)-2-C-methyl-D-erythritol. 4-(Cytidine 5'-diphospho)-2-C-methyl-D-erythritol + ATP <=> 2-Phospho-4-(cytidine 5'-diphospho)-2-C-methyl-D-erythritol + ADP (R05634, EC 2.7.1.148). Catalysed by 4-diphosphocytidyl-2-C-methyl-D-erythritol kinase: Swoo_3688.
5) 2-Phospho-4-(cytidine 5'-diphospho)-2-C-methyl-D-erythritol <=> 2-C-Methyl-D-erythritol 2,4-cyclodiphosphate. 2-Phospho-4-(cytidine 5'-diphospho)-2-C-methyl-D-erythritol <=> 2-C-Methyl-D-erythritol 2,4-cyclodiphosphate + CMP (R05637, EC 4.6.1.12). Catalysed by 2-C-methyl-D-erythritol 2,4-cyclodiphosphate synthase: Swoo_3347.
6) 2-C-Methyl-D-erythritol 2,4-cyclodiphosphate <=> 1-Hydroxy-2-methyl-2-butenyl 4-diphosphate. 2-C-Methyl-D-erythritol 2,4-cyclodiphosphate + 2 Reduced ferredoxin <=> 1-Hydroxy-2-methyl-2-butenyl 4-diphosphate + H2O + 2 Oxidized ferredoxin (R08689, EC 1.17.7.1). Catalysed by (E)-4-hydroxy-3-methylbut-2-enyl-diphosphate synthase: Swoo_1544. Alternatively: 1-Hydroxy-2-methyl-2-butenyl 4-diphosphate + H2O + Oxidized flavodoxin <=> 2-C-Methyl-D-erythritol 2,4-cyclodiphosphate + Reduced flavodoxin (R10859, EC 1.17.7.3). Catalysed by (E)-4-hydroxy-3-methylbut-2-enyl-diphosphate synthase: Swoo_1544.
7) 1-Hydroxy-2-methyl-2-butenyl 4-diphosphate <=> Isopentenyl diphosphate. 1-Hydroxy-2-methyl-2-butenyl 4-diphosphate + 2 Reduced ferredoxin + 2 H+ <=> Isopentenyl diphosphate + 2 Oxidized ferredoxin + H2O (R05884, EC 1.17.7.4). Catalysed by 4-hydroxy-3-methylbut-2-en-1-yl diphosphate reductase: Swoo_1294.
8) Isopentenyl diphosphate <=> Dimethylallyl diphosphate. Reaction R01123. No gene is listed for this step.

## Reaction sequence 73 (genes listed for only part of it)
1) Malonyl-[acyl-carrier protein] <=> Malonyl-[acp] methyl ester. S-Adenosyl-L-methionine + Malonyl-[acyl-carrier protein] <=> S-Adenosyl-L-homocysteine + Malonyl-[acp] methyl ester (R09543, EC 2.1.1.197). Catalysed by malonyl-CoA O-methyltransferase: Swoo_1868.
2) Malonyl-[acp] methyl ester <=> 3-Ketoglutaryl-[acp] methyl ester. Malonyl-[acp] methyl ester + Malonyl-[acyl-carrier protein] <=> 3-Ketoglutaryl-[acp] methyl ester + CO2 + Acyl-carrier protein (R10115, EC 2.3.1.179, 2.3.1.41). Catalysed by 3-oxoacyl-[acyl-carrier-protein] synthase I: Swoo_3008, Swoo_4609; 3-oxoacyl-[acyl-carrier-protein] synthase II: Swoo_2044, Swoo_4612.
3) 3-Ketoglutaryl-[acp] methyl ester <=> 3-Hydroxyglutaryl-[acp] methyl ester. 3-Ketoglutaryl-[acp] methyl ester + NADPH + H+ <=> 3-Hydroxyglutaryl-[acp] methyl ester + NADP+ (R10116, EC 1.1.1.100). Catalysed by 3-oxoacyl-[acyl-carrier protein] reductase: Swoo_2042, Swoo_3196, Swoo_4611.
4) 3-Hydroxyglutaryl-[acp] methyl ester <=> Enoylglutaryl-[acp] methyl ester. 3-Hydroxyglutaryl-[acp] methyl ester <=> Enoylglutaryl-[acp] methyl ester + H2O (R10117, EC 4.2.1.59). Catalysed by 3-hydroxyacyl-[acyl-carrier-protein] dehydratase: Swoo_3270.
5) Enoylglutaryl-[acp] methyl ester <=> Glutaryl-[acp] methyl ester. Reaction R10118. No gene is listed for this step.
6) Glutaryl-[acp] methyl ester <=> 3-Ketopimeloyl-[acp] methyl ester. Glutaryl-[acp] methyl ester + Malonyl-[acyl-carrier protein] <=> 3-Ketopimeloyl-[acp] methyl ester + CO2 + Acyl-carrier protein (R10119, EC 2.3.1.179, 2.3.1.41). Catalysed by 3-oxoacyl-[acyl-carrier-protein] synthase I: Swoo_3008, Swoo_4609; 3-oxoacyl-[acyl-carrier-protein] synthase II: Swoo_2044, Swoo_4612.
7) 3-Ketopimeloyl-[acp] methyl ester <=> 3-Hydroxypimeloyl-[acp] methyl ester. 3-Ketopimeloyl-[acp] methyl ester + NADPH + H+ <=> 3-Hydroxypimeloyl-[acp] methyl ester + NADP+ (R10120, EC 1.1.1.100). Catalysed by 3-oxoacyl-[acyl-carrier protein] reductase: Swoo_2042, Swoo_3196, Swoo_4611.
8) 3-Hydroxypimeloyl-[acp] methyl ester <=> Enoylpimeloyl-[acp] methyl ester. 3-Hydroxypimeloyl-[acp] methyl ester <=> Enoylpimeloyl-[acp] methyl ester + H2O (R10121, EC 4.2.1.59). Catalysed by 3-hydroxyacyl-[acyl-carrier-protein] dehydratase: Swoo_3270.
9) Enoylpimeloyl-[acp] methyl ester <=> Pimeloyl-[acyl-carrier protein] methyl ester. Reaction R10122. No gene is listed for this step.
10) Pimeloyl-[acyl-carrier protein] methyl ester <=> Pimeloyl-[acyl-carrier protein]. Pimeloyl-[acyl-carrier protein] methyl ester + H2O <=> Pimeloyl-[acyl-carrier protein] + Methanol (R09725, EC 3.1.1.85). Catalysed by pimeloyl-[acyl-carrier protein] methyl ester esterase: Swoo_0156.

## Reaction sequence 74 (genes listed for only part of it)
1) Glycine <=> L-Serine. Reaction R00945 (Swoo_1380), as in step 1 of reaction sequence 44.
2) L-Serine <=> Hydroxypyruvate. L-Serine + Glyoxylate <=> Hydroxypyruvate + Glycine (R00588, EC 2.6.1.45). Catalysed by alanine-glyoxylate transaminase / serine-glyoxylate transaminase / serine-pyruvate transaminase: Swoo_0447.
3) Hydroxypyruvate <=> D-Glycerate. D-Glycerate + NAD+ <=> Hydroxypyruvate + NADH + H+ (R01388, EC 1.1.1.29). Catalysed by glycerate dehydrogenase: Swoo_1022.
4) D-Glycerate <=> 2-Phospho-D-glycerate. D-Glycerate + ATP <=> 2-Phospho-D-glycerate + ADP (R08572, EC 2.7.1.165). Catalysed by glycerate 2-kinase: Swoo_3134.
5) 2-Phospho-D-glycerate <=> Phosphoenolpyruvate. Reaction R00658 (Swoo_3350), as in step 2 of reaction sequence 20.
6) Phosphoenolpyruvate <=> Oxaloacetate. Reaction R00345 (Swoo_0327), as in step 3 of reaction sequence 69.
7) Oxaloacetate <=> (S)-Malate. Reaction R00342 (Swoo_1002), as in step 10 of reaction sequence 3.
8) (S)-Malate <=> L-Malyl-CoA. Reaction R01256. No gene is listed for this step.
9) L-Malyl-CoA <=> Glyoxylate. Reaction R00473. No gene is listed for this step.
10) Glyoxylate <=> Glycine. Reaction R00588 (Swoo_0447), as in step 2 of reaction sequence 74.

## Reaction sequence 75 (genes listed for only part of it)
1) L-Methionine <=> S-Adenosyl-L-methionine. Orthophosphate + Diphosphate + S-Adenosyl-L-methionine <=> ATP + L-Methionine + H2O (R00177, EC 2.5.1.6). Catalysed by S-adenosylmethionine synthetase: Swoo_0588, Swoo_0875.
2) S-Adenosyl-L-methionine <=> S-Adenosylmethioninamine. Reaction R00178 (Swoo_2058), as in step 3 of reaction sequence 42.
3) S-Adenosylmethioninamine <=> 5'-Methylthioadenosine. Reaction R01920 (Swoo_0724), as in step 4 of reaction sequence 42.
4) 5'-Methylthioadenosine <=> 5-Methylthio-D-ribose. 5'-Methylthioadenosine + H2O <=> Adenine + 5-Methylthio-D-ribose (R01401, EC 3.2.2.9). Catalysed by adenosylhomocysteine nucleosidase: Swoo_1217, Swoo_4916.
5) 5-Methylthio-D-ribose <=> S-Methyl-5-thio-D-ribose 1-phosphate. Reaction R04143. No gene is listed for this step.
* Alternative to steps 4-5: 5'-Methylthioadenosine <=> S-Methyl-5-thio-D-ribose 1-phosphate. 5'-Methylthioadenosine + Orthophosphate <=> Adenine + S-Methyl-5-thio-D-ribose 1-phosphate (R01402, EC 2.4.2.28). Catalysed by purine-nucleoside/S-methyl-5'-thioadenosine phosphorylase / adenosine deaminase: Swoo_3721.
6) S-Methyl-5-thio-D-ribose 1-phosphate <=> S-Methyl-5-thio-D-ribulose 1-phosphate. Reaction R04420. No gene is listed for this step.
7) S-Methyl-5-thio-D-ribulose 1-phosphate <=> 2,3-Diketo-5-methylthiopentyl-1-phosphate. Reaction R07392. No gene is listed for this step.
8) 2,3-Diketo-5-methylthiopentyl-1-phosphate <=> 2-Hydroxy-3-keto-5-methylthiopentenyl-1-phosphate. Reaction R07393. No gene is listed for this step.
9) 2-Hydroxy-3-keto-5-methylthiopentenyl-1-phosphate <=> 1,2-Dihydroxy-5-(methylthio)pent-1-en-3-one. Reaction R07394. No gene is listed for this step.
* Alternative to steps 8-9: 2,3-Diketo-5-methylthiopentyl-1-phosphate <=> 1,2-Dihydroxy-5-(methylthio)pent-1-en-3-one. 2,3-Diketo-5-methylthiopentyl-1-phosphate + H2O <=> 1,2-Dihydroxy-5-(methylthio)pent-1-en-3-one + Orthophosphate (R07395, EC 3.1.3.77). Catalysed by enolase-phosphatase E1: Swoo_4855.
10) 1,2-Dihydroxy-5-(methylthio)pent-1-en-3-one <=> 4-Methylthio-2-oxobutanoic acid. Reaction R07364. No gene is listed for this step.
11) 4-Methylthio-2-oxobutanoic acid <=> L-Methionine. 4-Methylthio-2-oxobutanoic acid + L-Glutamate <=> L-Methionine + 2-Oxoglutarate (R07396, EC 2.6.1.57). Catalysed by aromatic-amino-acid transaminase: Swoo_2411.

## Reaction sequence 76 (genes listed for only part of it)
1) D-Ribulose 1,5-bisphosphate <=> 2-Phosphoglycolate + 3-Phospho-D-glycerate. Reaction R03140. No gene is listed for this step.
2) 2-Phosphoglycolate <=> Glycolate. 2-Phosphoglycolate + H2O <=> Glycolate + Orthophosphate (R01334, EC 3.1.3.18). Catalysed by phosphoglycolate phosphatase: Swoo_0347, Swoo_2034.
3) Glycolate + Oxygen <=> Glyoxylate + Hydrogen peroxide. Reaction R00475. No gene is listed for this step.
4) Hydrogen peroxide => Oxygen. 2 Hydrogen peroxide <=> Oxygen + 2 H2O (R00009, EC 1.11.1.6). Catalysed by catalase: Swoo_3394, Swoo_3881, Swoo_4923.
5) From the product of step 3: Glyoxylate + L-Glutamate <=> 2-Oxoglutarate + Glycine. Glycine + 2-Oxoglutarate <=> Glyoxylate + L-Glutamate (R00372, EC 2.6.1.44). Catalysed by alanine-glyoxylate transaminase / serine-glyoxylate transaminase / serine-pyruvate transaminase: Swoo_0447.
* Alternative to step 5: Glyoxylate <=> Glycine. L-Alanine + Glyoxylate <=> Pyruvate + Glycine (R00369, EC 2.6.1.44). Catalysed by alanine-glyoxylate transaminase / serine-glyoxylate transaminase / serine-pyruvate transaminase: Swoo_0447.
6) Glycine <=> L-Serine. Reaction R00945 (Swoo_1380), as in step 1 of reaction sequence 44.
7) L-Serine + Glyoxylate <=> Hydroxypyruvate + Glycine. Reaction R00588 (Swoo_0447), as in step 2 of reaction sequence 74.
8) Hydroxypyruvate <=> D-Glycerate. Reaction R01388 (Swoo_1022), as in step 3 of reaction sequence 74.
9) D-Glycerate <=> 3-Phospho-D-glycerate. Reaction R01514. No gene is listed for this step.
10) From the product of step 7: Glycine <=> Ammonia. Reaction R01221 (Swoo_3967, Swoo_0321, Swoo_3969, Swoo_3968), as in step 4 of reaction sequence 48.

## Reaction sequence 77 (genes listed for only part of it)
1) L-Glutamyl-tRNA(Glu) <=> (S)-4-Amino-5-oxopentanoate. Reaction R04109 (Swoo_3686), as in step 2 of reaction sequence 8.
2) (S)-4-Amino-5-oxopentanoate <=> 5-Aminolevulinate. Reaction R02272 (Swoo_1171), as in step 3 of reaction sequence 8.
3) 5-Aminolevulinate <=> Porphobilinogen. Reaction R00036 (Swoo_0518), as in step 4 of reaction sequence 8.
4) Porphobilinogen <=> Hydroxymethylbilane. Reaction R00084 (Swoo_0483), as in step 5 of reaction sequence 8.
5) Hydroxymethylbilane <=> Uroporphyrinogen III. Reaction R03165 (Swoo_0482), as in step 6 of reaction sequence 8.
6) Uroporphyrinogen III <=> Precorrin 2. 2 S-Adenosyl-L-methionine + Uroporphyrinogen III <=> 2 S-Adenosyl-L-homocysteine + Precorrin 2 (R03194, EC 2.1.1.107). Catalysed by uroporphyrin-III C-methyltransferase: Swoo_0787, Swoo_1872; uroporphyrin-III C-methyltransferase: Swoo_0481.
7) Precorrin 2 <=> Sirohydrochlorin. Precorrin 2 + NAD+ <=> Sirohydrochlorin + NADH + H+ (R03947, EC 1.3.1.76). Catalysed by precorrin-2 dehydrogenase: Swoo_1762.
8) Sirohydrochlorin <=> Siroheme. Reaction R02864. No gene is listed for this step.

## Reaction sequence 78 (genes listed for only part of it)
1) GTP <=> Formamidopyrimidine nucleoside triphosphate. Reaction R00428 (Swoo_4566), as in step 1 of reaction sequence 4.
2) Formamidopyrimidine nucleoside triphosphate <=> 2,5-Diaminopyrimidine nucleoside triphosphate. Reaction R05046 (Swoo_4566), as in step 2 of reaction sequence 4.
3) 2,5-Diaminopyrimidine nucleoside triphosphate <=> 2,5-Diamino-6-(5'-triphosphoryl-3',4'-trihydroxy-2'-oxopentyl)-amino-4-oxopyrimidine. Reaction R05048 (Swoo_4566), as in step 3 of reaction sequence 4.
4) 2,5-Diamino-6-(5'-triphosphoryl-3',4'-trihydroxy-2'-oxopentyl)-amino-4-oxopyrimidine <=> 7,8-Dihydroneopterin 3'-triphosphate. Reaction R04639 (Swoo_4566), as in step 4 of reaction sequence 4.
5) 7,8-Dihydroneopterin 3'-triphosphate <=> 6-Carboxy-5,6,7,8-tetrahydropterin. Reaction R09959. No gene is listed for this step.
6) 6-Carboxy-5,6,7,8-tetrahydropterin <=> 7-Carboxy-7-carbaguanine. 6-Carboxy-5,6,7,8-tetrahydropterin <=> 7-Carboxy-7-carbaguanine + Ammonia (R10002, EC 4.3.99.3). Catalysed by 7-carboxy-7-deazaguanine synthase: Swoo_2551.
7) 7-Carboxy-7-carbaguanine <=> 7-Cyano-7-carbaguanine. 2 ATP + Ammonia + 7-Carboxy-7-carbaguanine <=> 2 AMP + 2 Diphosphate + 7-Cyano-7-carbaguanine (R09978, EC 6.3.4.20). Catalysed by 7-cyano-7-deazaguanine synthase: Swoo_2552.
8) 7-Cyano-7-carbaguanine <=> 7-Aminomethyl-7-carbaguanine. 7-Aminomethyl-7-carbaguanine + 2 NADP+ <=> 7-Cyano-7-carbaguanine + 2 NADPH + 2 H+ (R07605, EC 1.7.1.13). Catalysed by 7-cyano-7-deazaguanine reductase: Swoo_3300.

## Reaction sequence 79
1) L-Glutamine <=> Carbamoyl phosphate. 2 ATP + L-Glutamine + HCO3- + H2O <=> 2 ADP + Orthophosphate + L-Glutamate + Carbamoyl phosphate (R00575, EC 6.3.5.5). Catalysed by carbamoyl-phosphate synthase large subunit: Swoo_3577; carbamoyl-phosphate synthase small subunit: Swoo_3578.
2) Carbamoyl phosphate <=> N-Carbamoyl-L-aspartate. Carbamoyl phosphate + L-Aspartate <=> Orthophosphate + N-Carbamoyl-L-aspartate (R01397, EC 2.1.3.2). Catalysed by aspartate carbamoyltransferase catalytic subunit: Swoo_1172.
3) N-Carbamoyl-L-aspartate <=> (S)-Dihydroorotate. (S)-Dihydroorotate + H2O <=> N-Carbamoyl-L-aspartate (R01993, EC 3.5.2.3). Catalysed by dihydroorotase: Swoo_3761.
4) (S)-Dihydroorotate <=> Orotate. (S)-Dihydroorotate + Quinone <=> Orotate + Hydroquinone (R01868, EC 1.3.5.2). Catalysed by dihydroorotate dehydrogenase: Swoo_2141.
5) Orotate + 5-Phospho-alpha-D-ribose 1-diphosphate <=> Orotidine 5'-phosphate. Orotidine 5'-phosphate + Diphosphate <=> Orotate + 5-Phospho-alpha-D-ribose 1-diphosphate (R01870, EC 2.4.2.10). Catalysed by orotate phosphoribosyltransferase: Swoo_4567.
6) Orotidine 5'-phosphate <=> UMP. Orotidine 5'-phosphate <=> UMP + CO2 (R00965, EC 4.1.1.23). Catalysed by orotidine-5'-phosphate decarboxylase: Swoo_2315.

## Reaction sequence 80 (genes listed for only part of it)
1) UDP-N-acetyl-alpha-D-glucosamine <=> UDP-2-acetamido-2,6-dideoxy-beta-L-arabino-hexos-4-ulose. UDP-N-acetyl-alpha-D-glucosamine <=> UDP-2-acetamido-2,6-dideoxy-beta-L-arabino-hexos-4-ulose + H2O (R09697, EC 4.2.1.115). Catalysed by UDP-N-acetylglucosamine 4,6-dehydratase: Swoo_1660.
2) UDP-2-acetamido-2,6-dideoxy-beta-L-arabino-hexos-4-ulose <=> UDP-4-amino-4,6-dideoxy-N-acetyl-beta-L-idosamine. UDP-2-acetamido-2,6-dideoxy-beta-L-arabino-hexos-4-ulose + L-Glutamate <=> UDP-4-amino-4,6-dideoxy-N-acetyl-beta-L-idosamine + 2-Oxoglutarate (R12606, EC 2.6.1.-). Catalysed by UDP-4-amino-4,6-dideoxy-N-acetyl-beta-L-idosamine transaminase / UDP-N-acetylbacillosamine transaminase: Swoo_1586.
3) UDP-4-amino-4,6-dideoxy-N-acetyl-beta-L-idosamine <=> UDP-2,4-diacetamido-2,4,6-trideoxy-beta-L-idose. UDP-4-amino-4,6-dideoxy-N-acetyl-beta-L-idosamine + Acetyl-CoA <=> UDP-2,4-diacetamido-2,4,6-trideoxy-beta-L-idose + CoA (R12561, EC 2.3.1.-). Catalysed by UDP-4-amino-4,6-dideoxy-N-acetyl-beta-L-idosamine acetyltransferase: Swoo_1581.
4) UDP-2,4-diacetamido-2,4,6-trideoxy-beta-L-idose <=> UDP-2,4-diacetamido-2,4,6-trideoxy-beta-L-gulose. Reaction R12563. No gene is listed for this step.
5) UDP-2,4-diacetamido-2,4,6-trideoxy-beta-L-gulose <=> 2,4-Diacetamido-2,4,6-trideoxy-beta-L-gulose. UDP-2,4-diacetamido-2,4,6-trideoxy-beta-L-gulose + H2O <=> 2,4-Diacetamido-2,4,6-trideoxy-beta-L-gulose + UDP (R12564, EC 3.6.1.-). Catalysed by UDP-2,4-diacetamido-2,4,6-trideoxy-beta-L-gulopyranose hydrolase / UDP-2-acetamido-4-(D-alanylamino)-2,4,6-trideoxy-alpha-D-mannopyranose hydrolase: Swoo_1580.
6) 2,4-Diacetamido-2,4,6-trideoxy-beta-L-gulose <=> 5,7-Diacetamido-3,5,7,9-tetradeoxy-L-glycero-D-galacto-non-2-ulosonic acid. 2,4-Diacetamido-2,4,6-trideoxy-beta-L-gulose + Phosphoenolpyruvate + H2O <=> 5,7-Diacetamido-3,5,7,9-tetradeoxy-L-glycero-D-galacto-non-2-ulosonic acid + Orthophosphate (R12565, EC 2.5.1.-). Catalysed by 2,4-diacetamido-2,4,6-trideoxy-beta-L-gulose transferase: Swoo_1582.
7) 5,7-Diacetamido-3,5,7,9-tetradeoxy-L-glycero-D-galacto-non-2-ulosonic acid <=> CMP-5,7-diacetamido-3,5,7,9-tetradeoxy-L-glycero-D-galacto-non-2-ulosonic acid. CTP + 5,7-Diacetamido-3,5,7,9-tetradeoxy-L-glycero-D-galacto-non-2-ulosonic acid <=> CMP-5,7-diacetamido-3,5,7,9-tetradeoxy-L-glycero-D-galacto-non-2-ulosonic acid + Diphosphate (R12568, EC 2.7.7.-). Catalysed by N,N'-diacetyl-8-epilegionaminate cytidylyltransferase: Swoo_1578.

## Reaction sequence 81
1) L-Valine <=> 3-Methyl-2-oxobutanoic acid. Reaction R01214 (Swoo_0406, Swoo_0444), as in step 5 of reaction sequence 6.
2) 3-Methyl-2-oxobutanoic acid <=> 2-Dehydropantoate. 5,10-Methylenetetrahydrofolate + 3-Methyl-2-oxobutanoic acid + H2O <=> Tetrahydrofolate + 2-Dehydropantoate (R01226, EC 2.1.2.11). Catalysed by 3-methyl-2-oxobutanoate hydroxymethyltransferase: Swoo_3802.
3) 2-Dehydropantoate <=> (R)-Pantoate. (R)-Pantoate + NADP+ <=> 2-Dehydropantoate + NADPH + H+ (R02472, EC 1.1.1.169). Catalysed by 2-dehydropantoate 2-reductase: Swoo_3648.
4) New starting compound: L-Aspartate <=> beta-Alanine. L-Aspartate <=> beta-Alanine + CO2 (R00489, EC 4.1.1.11, 4.1.1.15). Catalysed by glutamate decarboxylase: Swoo_4739; aspartate 1-decarboxylase: Swoo_3135.
5) (R)-Pantoate + beta-Alanine <=> Pantothenate. ATP + (R)-Pantoate + beta-Alanine <=> AMP + Diphosphate + Pantothenate (R02473, EC 6.3.2.1). Catalysed by pantoate--beta-alanine ligase: Swoo_3803.

## Reaction sequence 82 (genes listed for only part of it)
1) Nitrate <=> Nitrite. Reaction R00798 (Swoo_2634, Swoo_2633, Swoo_2631, Swoo_2680, Swoo_4110, Swoo_2679, Swoo_4111), as in step 1 of reaction sequence 38.
* Alternative to step 1: Nitrate <=> Nitrite. Reaction R03071 (Swoo_2680, Swoo_4110), as in step 1 of reaction sequence 38.
2) Nitrite <=> Nitric oxide. Nitric oxide + H2O + Ferricytochrome c <=> Nitrite + Ferrocytochrome c + H+ (R00783, EC 1.7.2.1). Catalysed by nitrite reductase (NO-forming): Swoo_1417. Alternatively: Nitric oxide + H2O + Oxidized azurin <=> Nitrite + Reduced azurin + H+ (R00785, EC 1.7.2.1). Catalysed by nitrite reductase (NO-forming): Swoo_1417.
3) Nitric oxide <=> Nitrous oxide. 2 Nitric oxide + 2 Ferrocytochrome c + 2 H+ <=> Nitrous oxide + 2 Ferricytochrome c + H2O (R00294, EC 1.7.2.5). Catalysed by nitric oxide reductase subunit B: Swoo_0761.
4) Nitrous oxide <=> Nitrogen. Reaction R02804. No gene is listed for this step.

## Reaction sequence 83 (genes listed for only part of it)
1) Sedoheptulose 7-phosphate <=> D-glycero-beta-D-manno-Heptose 7-phosphate (R05645, EC 5.3.1.28). Catalysed by D-sedoheptulose 7-phosphate isomerase: Swoo_0350.
2) D-glycero-beta-D-manno-Heptose 7-phosphate <=> D-glycero-beta-D-manno-Heptose 1,7-bisphosphate. ATP + D-glycero-beta-D-manno-Heptose 7-phosphate <=> ADP + D-glycero-beta-D-manno-Heptose 1,7-bisphosphate (R05646, EC 2.7.1.167). Catalysed by D-beta-D-heptose 7-phosphate kinase / D-beta-D-heptose 1-phosphate adenosyltransferase: Swoo_0769.
3) D-glycero-beta-D-manno-Heptose 1,7-bisphosphate <=> D-glycero-beta-D-manno-Heptose 1-phosphate. D-glycero-beta-D-manno-Heptose 1,7-bisphosphate + H2O <=> D-glycero-beta-D-manno-Heptose 1-phosphate + Orthophosphate (R05647, EC 3.1.3.82). Catalysed by D-glycero-D-manno-heptose 1,7-bisphosphate phosphatase: Swoo_2815.
4) D-glycero-beta-D-manno-Heptose 1-phosphate <=> ADP-D-glycero-beta-D-manno-heptose. ATP + D-glycero-beta-D-manno-Heptose 1-phosphate <=> Diphosphate + ADP-D-glycero-beta-D-manno-heptose (R05644, EC 2.7.7.70). Catalysed by D-beta-D-heptose 7-phosphate kinase / D-beta-D-heptose 1-phosphate adenosyltransferase: Swoo_0769.
5) ADP-D-glycero-beta-D-manno-heptose <=> ADP-L-glycero-beta-D-manno-heptose. Reaction R05176. No gene is listed for this step.

## Reaction sequence 84 (genes listed for only part of it)
1) Acetyl-CoA <=> Malonyl-CoA. ATP + Acetyl-CoA + HCO3- <=> ADP + Orthophosphate + Malonyl-CoA (R00742, EC 6.4.1.2). Catalysed by acetyl-CoA carboxylase, biotin carboxylase subunit: Swoo_0544; acetyl-CoA carboxylase biotin carboxyl carrier protein: Swoo_0545.
2) Malonyl-CoA <=> Malonyl-[acyl-carrier protein]. Malonyl-CoA + Acyl-carrier protein <=> CoA + Malonyl-[acyl-carrier protein] (R01626, EC 2.3.1.39). Catalysed by [acyl-carrier-protein] S-malonyltransferase: Swoo_2041.
3) From the substrate of step 1: Acetyl-CoA <=> Acetyl-[acyl-carrier protein]. Reaction R01624. No gene is listed for this step.
4) Acetyl-[acyl-carrier protein] + Malonyl-[acyl-carrier protein] <=> Acetoacetyl-[acp]. Reaction R04355 (Swoo_3008, Swoo_4609, Swoo_2044, Swoo_4612), as in step 1 of reaction sequence 1.
* Alternative to steps 3-4: Acetyl-CoA + Malonyl-[acyl-carrier protein] <=> Acetoacetyl-[acp]. Acetyl-CoA + Malonyl-[acyl-carrier protein] <=> Acetoacetyl-[acp] + CoA + CO2 (R10707, EC 2.3.1.180). Catalysed by 3-oxoacyl-[acyl-carrier-protein] synthase III: Swoo_1667, Swoo_1669, Swoo_2040, Swoo_2826, Swoo_3181, Swoo_4044.

## Reaction sequence 85 (genes listed for only part of it)
1) L-Arginine <=> N2-Succinyl-L-arginine. Succinyl-CoA + L-Arginine <=> CoA + N2-Succinyl-L-arginine (R00832, EC 2.3.1.109). Catalysed by arginine N-succinyltransferase: Swoo_0656.
2) N2-Succinyl-L-arginine <=> N2-Succinyl-L-ornithine. N2-Succinyl-L-arginine + 2 H2O <=> N2-Succinyl-L-ornithine + CO2 + 2 Ammonia (R04189, EC 3.5.3.23). Catalysed by succinylarginine dihydrolase: Swoo_1802.
3) N2-Succinyl-L-ornithine <=> N-Succinyl-L-glutamate 5-semialdehyde. Reaction R04217. No gene is listed for this step.
4) N-Succinyl-L-glutamate 5-semialdehyde <=> N-Succinyl-L-glutamate. N-Succinyl-L-glutamate 5-semialdehyde + NAD+ + H2O <=> N-Succinyl-L-glutamate + NADH + H+ (R05049, EC 1.2.1.71). Catalysed by succinylglutamic semialdehyde dehydrogenase: Swoo_0657.
5) N-Succinyl-L-glutamate <=> L-Glutamate. N-Succinyl-L-glutamate + H2O <=> L-Glutamate + Succinate (R00411, EC 3.5.1.96). Catalysed by succinylglutamate desuccinylase: Swoo_2277.

## Reaction sequence 86 (genes listed for only part of it)
1) AMP <=> IMP. Reaction R00181. No gene is listed for this step.
2) IMP <=> Inosine. IMP + H2O <=> Inosine + Orthophosphate (R01126, EC 3.1.3.5, 3.1.3.-). Catalysed by 5'-nucleotidase: Swoo_1539; 5'-nucleotidase: Swoo_2746; 5'/3'-nucleotidase: Swoo_3345; 5'-nucleotidase / UDP-sugar diphosphatase: Swoo_1951, Swoo_1952; GMP/IMP 5'-nucleotidase: Swoo_4719.
3) From the substrate of step 1: AMP <=> Adenosine. AMP + H2O <=> Adenosine + Orthophosphate (R00183, EC 3.1.3.5). Catalysed by 5'-nucleotidase: Swoo_1539; 5'-nucleotidase: Swoo_2746; 5'/3'-nucleotidase: Swoo_3345; 5'-nucleotidase / UDP-sugar diphosphatase: Swoo_1951, Swoo_1952.
4) Adenosine <=> Inosine. Adenosine + H2O <=> Inosine + Ammonia (R01560, EC 3.5.4.4). Catalysed by adenosine deaminase: Swoo_1121; purine-nucleoside/S-methyl-5'-thioadenosine phosphorylase / adenosine deaminase: Swoo_3721.
5) Inosine <=> Hypoxanthine. Inosine + Orthophosphate <=> Hypoxanthine + alpha-D-Ribose 1-phosphate (R01863, EC 2.4.2.1). Catalysed by purine-nucleoside phosphorylase: Swoo_3422, Swoo_3546, Swoo_3884; purine-nucleoside/S-methyl-5'-thioadenosine phosphorylase / adenosine deaminase: Swoo_3721.
6) Hypoxanthine <=> Xanthine. Reaction R01768 or R01769. No gene is listed for this step.
7) Xanthine <=> Urate. Reaction R02103 or R02107. No gene is listed for this step.

## Reaction sequence 87 (genes listed for only part of it)
1) Putrescine <=> gamma-L-Glutamylputrescine. Reaction R07414. No gene is listed for this step.
2) gamma-L-Glutamylputrescine <=> gamma-Glutamyl-gamma-aminobutyraldehyde. gamma-L-Glutamylputrescine + H2O + Oxygen <=> gamma-Glutamyl-gamma-aminobutyraldehyde + Ammonia + Hydrogen peroxide (R07415, EC 1.4.3.-). Catalysed by gamma-glutamylputrescine oxidase: Swoo_1127, Swoo_1135, Swoo_2722.
3) gamma-Glutamyl-gamma-aminobutyraldehyde <=> 4-(L-gamma-Glutamylamino)butanoate. gamma-Glutamyl-gamma-aminobutyraldehyde + NAD+ + H2O <=> 4-(L-gamma-Glutamylamino)butanoate + NADH + H+ (R07417, EC 1.2.1.99). Catalysed by 4-(gamma-glutamylamino)butanal dehydrogenase: Swoo_1115. Alternatively: gamma-Glutamyl-gamma-aminobutyraldehyde + NADP+ + H2O <=> 4-(L-gamma-Glutamylamino)butanoate + NADPH + H+ (R07418, EC 1.2.1.99). Catalysed by 4-(gamma-glutamylamino)butanal dehydrogenase: Swoo_1115.
4) 4-(L-gamma-Glutamylamino)butanoate <=> 4-Aminobutanoate. Reaction R07419. No gene is listed for this step.

## Reaction sequence 88 (genes listed for only part of it)
1) Pyruvate <=> (R)-2-Methylmalate. Reaction R07399. No gene is listed for this step.

This pathway is Metabolic pathways - Shewanella woodyi.
KEGG pathway swd01100
